Pyruvate metabolism in Campylobacter hyointestinalis subsp hyointestinalis LMG 9260
Subsystem of EMBL GEMs Campylobacter hyointestinalis subsp hyointestinalis LMG 9260, a genome-scale metabolic model of Campylobacter hyointestinalis subsp hyointestinalis LMG 9260. It holds 5 reactions and 3 genes.
The model file names no subsystems; reactions are grouped by the subsystem or pathway that their identifiers have in BiGG, VMH, KEGG or MetaCyc, so a group may be only a fragment of its pathway.

1. Alcohol dehydrogenase (ethanol), EC 1.1.1.71
   Ethanol + NAD+ <-> Acetaldehyde + H+ + NADH  (cytosol)

2. LO, EC 1.13.12.4
   L-Lactate + O2 -> Acetate + CO2 + H2O  (cytosol)

3. Acetate kinase, EC 2.7.2.15
   Acetate + ATP <-> Acetyl phosphate + ADP  (cytosol)
   Genes: WP_064019710.1

4. Phosphotransacetylase, EC 2.3.1.8
   Acetyl-CoA + Phosphate <-> Acetyl phosphate + CoA  (cytosol)
   Genes: WP_034963723.1

5. Succinyl-CoA:acetate CoA transferase, EC 2.8.3.18
   Acetate + Succinyl-CoA <-> Acetyl-CoA + Succinate  (cytosol)
   Genes: WP_034961479.1